One subsystem of SRR9222047.asm1 (Gibbons-Lab/2021_microbiome_course_data), a genome-scale metabolic model of an organism or community that the file does not name: 13 reactions and 6 genes.
The model file names no subsystems; reactions are grouped by the subsystem or pathway that their identifiers have in BiGG, VMH, KEGG or MetaCyc, so a group may be only a fragment of its pathway.

1. 3  nucleotidase  3  AMP, EC 3.1.3.6
   3 AMP + H2O ⇌ Adenosine + Phosphate  (cytosol)
   Genes: k141_49_187

2. 3  nucleotidase  3  UMP, EC 3.1.3.6
   3 UMP + H2O ⇌ Phosphate + Uridine  (cytosol)
   Genes: k141_49_187

3. 3  nucleotidase  3  cMP, EC 3.1.3.6
   3 CMP + H2O ⇌ Cytidine + Phosphate  (cytosol)
   Genes: k141_49_187

4. 3  nucleotidase  guanosine 3  phosphate, EC 3.1.3.6
   Guanosine 3 phosphate + H2O ⇌ Guanosine + Phosphate  (cytosol)
   Genes: k141_49_187

5. Deoxycytidine kinase, EC 2.7.1.145, 2.7.1.213, 2.7.1.74
   ATP + Deoxycytidine → ADP + DCMP + H+  (cytosol)
   Genes: k141_35_416

6. NAD kinase  GTP, EC 2.7.1.23
   GTP + Nicotinamide adenine dinucleotide → GDP + H+ + Nicotinamide adenine dinucleotide phosphate  (cytosol)
   Genes: k141_13_43

7. NAD kinase  dATP, EC 2.7.1.23
   DATP + Nicotinamide adenine dinucleotide → DADP + H+ + Nicotinamide adenine dinucleotide phosphate  (cytosol)
   Genes: k141_13_43

8. NAD kinase  dGTP, EC 2.7.1.23
   DGTP + Nicotinamide adenine dinucleotide → DGDP + H+ + Nicotinamide adenine dinucleotide phosphate  (cytosol)
   Genes: k141_13_43

9. NAD kinase  dCTP, EC 2.7.1.23
   DCTP + Nicotinamide adenine dinucleotide → DCDP + H+ + Nicotinamide adenine dinucleotide phosphate  (cytosol)
   Genes: k141_13_43

10. NAD kinase  dTTP, EC 2.7.1.23
   DTTP + Nicotinamide adenine dinucleotide → DTDP + H+ + Nicotinamide adenine dinucleotide phosphate  (cytosol)
   Genes: k141_13_43

11. Phosphoribosylformylglycinamidine synthase, EC 6.3.5.3
   ATP + N2-Formyl-N1-(5-phospho-D-ribosyl)glycinamide + L-Glutamine + H2O → ADP + 2-(Formamido)-N1-(5-phospho-D-ribosyl)acetamidine + L-Glutamate + 2 H+ + Phosphate  (cytosol)
   Genes: k141_14_10 or (k141_14_10 and k141_35_449)

12. Phosphoribosylaminoimidazole synthetase, EC 6.3.3.1
   ATP + 2-(Formamido)-N1-(5-phospho-D-ribosyl)acetamidine → ADP + 5-amino-1-(5-phospho-D-ribosyl)imidazole + H+ + Phosphate  (cytosol)
   Genes: k141_14_12

13. Uricase, EC 1.7.3.3
   2 H2O + O2 + Urate → Allantoin + CO2 + Hydrogen peroxide  (cytosol)

Subsystem: Nucleotides and nucleic acids